Peptide metabolism in Escherichia coli PA15
Subsystem of AGORA2 Escherichia coli PA15, a genome-scale metabolic model of Escherichia coli PA15, version 2.01. It holds 18 reactions and 9 genes.

1. Hydrolysis of L-alanyl-L-aspartate (ALAASP1c), EC 3.4.11.23
   L-alanyl-L-aspartate + H2O ⇌ L-alanine + L-aspartate  (cytosol)
   Genes: ECPA15_RS02025 or ECPA15_RS28835 or ECPA15_RS18620 or ECPA15_RS06615 or ECPA15_RS02560 or (ECPA15_RS29390 or ECPA15_RS29395) or ECPA15_RS19300 or (ECPA15_RS29390 or ECPA15_RS29395 or ECPA15_RS00740)

2. Hydrolysis of L-alanyl-L-glutamine (ALAGLN1c), EC 3.4.11.23
   L-alanyl-L-glutamine + H2O ⇌ L-alanine + L-glutamine  (cytosol)
   Genes: ECPA15_RS02025 or ECPA15_RS28835 or ECPA15_RS18620 or ECPA15_RS06615 or ECPA15_RS02560 or (ECPA15_RS29395 or ECPA15_RS29390) or ECPA15_RS19300 or (ECPA15_RS29390 or ECPA15_RS00740 or ECPA15_RS29395)

3. Hydrolysis of L-alanyl-L-glutamate (ALAGLU1c), EC 3.4.11.23
   L-alanyl-L-glutamate + H2O ⇌ L-alanine + L-glutamate  (cytosol)
   Genes: ECPA15_RS02025 or ECPA15_RS28835 or ECPA15_RS18620 or ECPA15_RS06615 or ECPA15_RS02560 or (ECPA15_RS29395 or ECPA15_RS29390) or ECPA15_RS19300 or (ECPA15_RS29390 or ECPA15_RS00740 or ECPA15_RS29395)

4. Hydrolysis of L-alanylglycine (ALAGLY1c), EC 3.4.11.23
   L-alanylglycine + H2O ⇌ L-alanine + Glycine  (cytosol)
   Genes: ECPA15_RS02025 or ECPA15_RS28835 or ECPA15_RS18620 or ECPA15_RS06615 or ECPA15_RS02560 or (ECPA15_RS29390 or ECPA15_RS29395) or ECPA15_RS19300 or (ECPA15_RS29390 or ECPA15_RS00740 or ECPA15_RS29395)

5. Hydrolysis of L-alanyl-L-histidine (ALAHIS1c), EC 3.4.11.23
   L-alanyl-L-histidine + H2O ⇌ L-alanine + L-histidine  (cytosol)
   Genes: ECPA15_RS02025 or ECPA15_RS28835 or ECPA15_RS18620 or ECPA15_RS06615 or ECPA15_RS02560 or (ECPA15_RS29395 or ECPA15_RS29390) or ECPA15_RS19300 or (ECPA15_RS29390 or ECPA15_RS29395 or ECPA15_RS00740)

6. Hydrolysis of L-alanyl-L-leucine (ALALEU1c), EC 3.4.11.23
   L-alanyl-L-leucine + H2O ⇌ L-alanine + L-leucine  (cytosol)
   Genes: ECPA15_RS02025 or ECPA15_RS28835 or ECPA15_RS18620 or ECPA15_RS06615 or ECPA15_RS02560 or (ECPA15_RS29395 or ECPA15_RS29390) or ECPA15_RS19300 or (ECPA15_RS29390 or ECPA15_RS00740 or ECPA15_RS29395)

7. Hydrolysis of L-alanyl-L-threonine (ALATHR1c), EC 3.4.11.23
   L-alanyl-L-threonine + H2O ⇌ L-alanine + L-threonine  (cytosol)
   Genes: ECPA15_RS02025 or ECPA15_RS28835 or ECPA15_RS18620 or ECPA15_RS06615 or ECPA15_RS02560 or (ECPA15_RS29395 or ECPA15_RS29390) or ECPA15_RS19300 or (ECPA15_RS29395 or ECPA15_RS00740 or ECPA15_RS29390)

8. Hydrolysis of L-methionyl-L-alanine (METALA1c), EC 3.4.11.23
   H2O + L-methionyl-L-alanine ⇌ L-alanine + L-methionine  (cytosol)
   Genes: ECPA15_RS02025 or ECPA15_RS28835 or ECPA15_RS18620 or ECPA15_RS06615 or ECPA15_RS02560 or (ECPA15_RS29390 or ECPA15_RS29395) or ECPA15_RS19300 or (ECPA15_RS29395 or ECPA15_RS00740 or ECPA15_RS29390)

9. Hydrolysis of Glycyl-L-methionine (GLYMET1c), EC 3.4.11.23
   Glycyl-L-methionine + H2O ⇌ Glycine + L-methionine  (cytosol)
   Genes: ECPA15_RS02025 or ECPA15_RS28835 or ECPA15_RS18620 or ECPA15_RS06615 or ECPA15_RS02560 or (ECPA15_RS29395 or ECPA15_RS29390) or ECPA15_RS19300 or (ECPA15_RS00740 or ECPA15_RS29395 or ECPA15_RS29390)

10. Hydrolysis of Glycyl-L-asparagine (GLYASN1c), EC 3.4.11.23
   Glycyl-L-asparagine + H2O ⇌ L-asparagine + Glycine  (cytosol)
   Genes: ECPA15_RS02025 or ECPA15_RS28835 or ECPA15_RS18620 or ECPA15_RS06615 or ECPA15_RS02560 or (ECPA15_RS29395 or ECPA15_RS29390) or ECPA15_RS19300 or (ECPA15_RS29395 or ECPA15_RS00740 or ECPA15_RS29390)

11. Hydrolysis of Glycyl-L-aspartate (GLYASP1c), EC 3.4.11.23
   Glycyl-L-aspartate + H2O ⇌ L-aspartate + Glycine  (cytosol)
   Genes: ECPA15_RS02025 or ECPA15_RS28835 or ECPA15_RS18620 or ECPA15_RS06615 or ECPA15_RS02560 or (ECPA15_RS29395 or ECPA15_RS29390) or ECPA15_RS19300 or (ECPA15_RS29395 or ECPA15_RS00740 or ECPA15_RS29390)

12. Hydrolysis of Glycyl-L-glutamine (GLYGLN1c), EC 3.4.11.23
   Glycyl-L-glutamine + H2O ⇌ L-glutamine + Glycine  (cytosol)
   Genes: ECPA15_RS02025 or ECPA15_RS28835 or ECPA15_RS18620 or ECPA15_RS06615 or ECPA15_RS02560 or (ECPA15_RS29395 or ECPA15_RS29390) or ECPA15_RS19300 or (ECPA15_RS00740 or ECPA15_RS29395 or ECPA15_RS29390)

13. Hydrolysis of Glycyl-L-glutamate (GLYGLU1c), EC 3.4.11.23
   Glycyl-L-glutamate + H2O ⇌ L-glutamate + Glycine  (cytosol)
   Genes: ECPA15_RS02025 or ECPA15_RS28835 or ECPA15_RS18620 or ECPA15_RS06615 or ECPA15_RS02560 or (ECPA15_RS29395 or ECPA15_RS29390) or ECPA15_RS19300 or (ECPA15_RS29390 or ECPA15_RS29395 or ECPA15_RS00740)

14. Hydrolysis of Glycylleucine (GLYLEUHYDROc), EC 3.4.11.2
   Glycylleucine + H2O ⇌ Glycine + L-leucine  (cytosol)
   Genes: ECPA15_RS02025 or ECPA15_RS28835 or ECPA15_RS18620 or ECPA15_RS06615 or ECPA15_RS02560 or (ECPA15_RS29395 or ECPA15_RS29390) or ECPA15_RS19300 or (ECPA15_RS00740 or ECPA15_RS29395 or ECPA15_RS29390)

15. Hydrolysis of Glycylphenylalanine (GLYPHEHYc), EC 3.4.11.2
   Glycylphenylalanine + H2O ⇌ Glycine + L-phenylalanine  (cytosol)
   Genes: ECPA15_RS02025 or ECPA15_RS28835 or ECPA15_RS18620 or ECPA15_RS06615 or ECPA15_RS02560 or (ECPA15_RS29395 or ECPA15_RS29390) or ECPA15_RS19300 or (ECPA15_RS29395 or ECPA15_RS00740 or ECPA15_RS29390)

16. Hydrolysis of Prolylglycine (GLYPROPRO1c), EC 3.4.13.18
   Glycylproline + H2O ⇌ Glycine + L-proline  (cytosol)
   Genes: ECPA15_RS02025 or ECPA15_RS28835 or ECPA15_RS18620 or ECPA15_RS06615 or ECPA15_RS02560 or (ECPA15_RS29390 or ECPA15_RS29395) or ECPA15_RS19300 or (ECPA15_RS29390 or ECPA15_RS00740 or ECPA15_RS29395)

17. Hydrolysis of Glycyl-L-tyrosine (GLYTYR1c), EC 3.4.11.23
   Glycyl-L-tyrosine + H2O ⇌ Glycine + L-tyrosine  (cytosol)
   Genes: ECPA15_RS02025 or ECPA15_RS28835 or ECPA15_RS18620 or ECPA15_RS06615 or ECPA15_RS02560 or (ECPA15_RS29395 or ECPA15_RS29390) or ECPA15_RS19300 or (ECPA15_RS29395 or ECPA15_RS00740 or ECPA15_RS29390)

18. Gly-Cys aminopeptidase (AMPTASEGC)
   Gly-Cys + H2O → L-cysteine + Glycine  (cytosol)
   Genes: ECPA15_RS02025 or ECPA15_RS28835 or ECPA15_RS18620 or ECPA15_RS06615 or ECPA15_RS02560 or (ECPA15_RS29395 or ECPA15_RS29390) or ECPA15_RS19300 or (ECPA15_RS29390 or ECPA15_RS00740 or ECPA15_RS29395)

Genes: ECPA15_RS02025, ECPA15_RS28835, ECPA15_RS18620, ECPA15_RS06615, ECPA15_RS02560, ECPA15_RS29390, ECPA15_RS29395, ECPA15_RS19300, ECPA15_RS00740